One subsystem of EMBL GEMs Prevotella micans DSM 21469 JCM 16134, a genome-scale metabolic model of Prevotella micans DSM 21469 JCM 16134: 4 reactions and 1 gene.
The model file names no subsystems; reactions are grouped by the subsystem or pathway that their identifiers have in BiGG, VMH, KEGG or MetaCyc, so a group may be only a fragment of its pathway.

- H2O + Xylan (4 backbone units, 1 glcur side chain) ⇌ D-Glucuronate + Xylotetraose in the cytosol. Alpha-glucuronidase, de-branching xylan, no gene assigned.
- 3 H2O + Xylotetraose ⇌ 4 D-Xylose in the cytosol. Exo-xylosidase, encoded by WP_018572251.1.
- 2 H2O + Xylotriose ⇌ 3 D-Xylose in the cytosol. Exo-xylosidase, encoded by WP_018572251.1.
- H2O + Xylobiose ⇌ 2 D-Xylose in the cytosol. Exo-xylosidase, encoded by WP_018572251.1.

Subsystem: Xylan Metabolism